One subsystem of BiGGr 562_63869, a genome-scale metabolic model of Escherichia coli (genome 562.63869): 58 reactions and 23 genes.
The model file names no subsystems; reactions are grouped by the subsystem or pathway that their identifiers have in BiGG, VMH, KEGG or MetaCyc, so a group may be only a fragment of its pathway.

1. Guanine transport via diffusion (extracellular to periplasm)
   guanine [extracellular space] <=> guanine [periplasm]
   Genes: HJCGBEEI_00458

2. inosine transport via diffusion (extracellular to periplasm)
   inosine [extracellular space] <=> inosine [periplasm]
   Genes: HJCGBEEI_00458

3. Coprogen transport via ton system (extracellular)
   Coprogen [extracellular space] + hydron [periplasm] => Coprogen [periplasm] + hydron [cytosol]
   Genes: HJCGBEEI_01249 and (HJCGBEEI_01397 and HJCGBEEI_03258 and HJCGBEEI_03259)

4. maltoseMaltotriose transport via diffusion (extracellular to periplasm) irreversible
   maltose [extracellular space] => maltose [periplasm]
   Genes: HJCGBEEI_04389

5. glucose transport via diffusion (extracellular to periplasm)
   D-glucopyranose [extracellular space] => D-glucopyranose [periplasm]
   Genes: HJCGBEEI_04389

6. Ferric-dicitrate transport via ton system (extracellular)
   Fe(III)dicitrate [extracellular space] + hydron [periplasm] => Fe(III)dicitrate [periplasm] + hydron [cytosol]
   Genes: (HJCGBEEI_01397 and HJCGBEEI_03258 and HJCGBEEI_03259) and HJCGBEEI_03210

7. Fe-enterobactin transport via ton system (extracellular)
   Fe-enterobactin [extracellular space] + hydron [periplasm] => Fe-enterobactin [periplasm] + hydron [cytosol]
   Genes: HJCGBEEI_00625 and (HJCGBEEI_01397 and HJCGBEEI_03258 and HJCGBEEI_03259)

8. Maltotriose transport via diffusion (extracellular to periplasm) irreversible
   Maltotriose [extracellular space] => Maltotriose [periplasm]
   Genes: HJCGBEEI_04389

9. MaltotetraoseMaltotriose transport via diffusion (extracellular to periplasm) irreversible
   Maltotetraose [extracellular space] => Maltotetraose [periplasm]
   Genes: HJCGBEEI_04389

10. MaltopentaoseMaltotriose transport via diffusion (extracellular to periplasm) irreversible
   Maltopentaose [extracellular space] => Maltopentaose [periplasm]
   Genes: HJCGBEEI_04389

11. deoxyuridine transport via diffusion (extracellular to periplasm)
   2'-deoxyuridine [extracellular space] <=> 2'-deoxyuridine [periplasm]
   Genes: HJCGBEEI_00458

12. aerobactin secretion (to extracellular)
   aerobactinate(3-) [periplasm] + hydron [periplasm] => aerobactinate(3-) [extracellular space] + hydron [cytosol]

13. uridine transport via diffusion (extracellular to periplasm)
   uridine [extracellular space] <=> uridine [periplasm]
   Genes: HJCGBEEI_00458

14. protoheme transport irreversible out via diffusion (periplasm to extracellular)
   ferroheme b(2-) [periplasm] => ferroheme b(2-) [extracellular space]

15. Fatty acid (dodecanoate) transport via facilitated irreversible diffusion (extracellular to periplasm)
   dodecanoate [extracellular space] => dodecanoate [periplasm]
   Genes: HJCGBEEI_02522

16. Tetradecanoate transport via facilitated irreversible diffusion (extracellular to periplasm)
   tetradecanoate [extracellular space] => tetradecanoate [periplasm]
   Genes: HJCGBEEI_02522

17. Hexadecanoate transport via facilitated irreversible diffusion (extracellular to periplasm)
   hexadecanoate [extracellular space] => hexadecanoate [periplasm]
   Genes: HJCGBEEI_02522

18. Octadecanoate transport via facilitated irreversible diffusion (extracellular to periplasm)
   octadecanoate [extracellular space] => octadecanoate [periplasm]
   Genes: HJCGBEEI_02522

19. Octadecenoate (n-C18:1) transport via facilitated irreversible diffusion (extracellular to periplasm)
   oleate [extracellular space] => oleate [periplasm]
   Genes: HJCGBEEI_02522

20. Aerobactin transport via ton system (extracellular)
   Aerobactin [extracellular space] + hydron [periplasm] => Aerobactin [periplasm] + hydron [cytosol]

21. adenosine transport via diffusion (extracellular to periplasm)
   adenosine [extracellular space] <=> adenosine [periplasm]
   Genes: HJCGBEEI_00458

22. 1,4-alpha-D-glucan transport via diffusion (extracellular to periplasm) irreversible
   1,4-alpha-D-glucan [extracellular space] => 1,4-alpha-D-glucan [periplasm]
   Genes: HJCGBEEI_04389

23. deoxyadenosine transport via diffusion (extracellular to periplasm)
   2'-deoxyadenosine [extracellular space] <=> 2'-deoxyadenosine [periplasm]
   Genes: HJCGBEEI_00458

24. deoxycytidine transport via diffusion (extracellular to periplasm)
   2'-deoxycytidine [extracellular space] <=> 2'-deoxycytidine [periplasm]
   Genes: HJCGBEEI_00458

25. N-acetylneuraminate transport via diffusion (extracellular to periplasm)
   N-acetyl-beta-neuraminate [extracellular space] <=> N-acetyl-beta-neuraminate [periplasm]
   Genes: HJCGBEEI_04673 or HJCGBEEI_01049 or HJCGBEEI_02371

26. Tetradecenoate transport via facilitated irreversible diffusion (extracellular to periplasm)
   myristoleate [extracellular space] => myristoleate [periplasm]
   Genes: HJCGBEEI_02522

27. Hexadecenoate transport via facilitated irreversible diffusion (extracellular to periplasm)
   palmitoleate [extracellular space] => palmitoleate [periplasm]
   Genes: HJCGBEEI_02522

28. Maltohexaose transport via diffusion (extracellular to periplasm) irreversible
   Maltohexaose [extracellular space] => Maltohexaose [periplasm]
   Genes: HJCGBEEI_04389

29. Ferric 2,3-dihydroxybenzoylserine transport via ton system (extracellular)
   Ferric 2,3-dihydroxybenzoylserine [extracellular space] + hydron [periplasm] => Ferric 2,3-dihydroxybenzoylserine [periplasm] + hydron [cytosol]
   Genes: ((HJCGBEEI_01397 and HJCGBEEI_03258 and HJCGBEEI_03259) and HJCGBEEI_00896) or ((HJCGBEEI_01397 and HJCGBEEI_03258 and HJCGBEEI_03259) and HJCGBEEI_02301)

30. myo-inositol phosphate transport via diffusion (extracellular to periplasm)
   myo-inositol hexakisphosphate(12-) [extracellular space] => myo-inositol hexakisphosphate(12-) [periplasm]

31. Chloramphenicol transport via TolC system
   chloramphenicol [periplasm] + hydron [periplasm] => chloramphenicol [extracellular space] + hydron [cytosol]
   Genes: (HJCGBEEI_00513 and HJCGBEEI_03288 and HJCGBEEI_02647) or (HJCGBEEI_00513 and HJCGBEEI_03288 and HJCGBEEI_00512)

32. Fusidic acid transport via TolC system
   Fusidic acid [periplasm] + hydron [periplasm] => Fusidic acid [extracellular space] + hydron [cytosol]
   Genes: (HJCGBEEI_00513 and HJCGBEEI_03288 and HJCGBEEI_00512) or (HJCGBEEI_00513 and HJCGBEEI_03288 and HJCGBEEI_02647)

33. Minocycline transport via TolC system
   hydron [periplasm] + minocycline zwitterion [periplasm] => hydron [cytosol] + minocycline zwitterion [extracellular space]
   Genes: (HJCGBEEI_00513 and HJCGBEEI_03288 and HJCGBEEI_02647) or (HJCGBEEI_00513 and HJCGBEEI_03288 and HJCGBEEI_00512)

34. Doxorubicin transport via TolC system
   doxorubicin [periplasm] + hydron [periplasm] => doxorubicin [extracellular space] + hydron [cytosol]
   Genes: (HJCGBEEI_00513 and HJCGBEEI_03288 and HJCGBEEI_00512) or (HJCGBEEI_00513 and HJCGBEEI_03288 and HJCGBEEI_02647)

35. Tetracycline transport via TolC system
   hydron [periplasm] + tetracycline zwitterion [periplasm] => hydron [cytosol] + tetracycline zwitterion [extracellular space]
   Genes: (HJCGBEEI_00513 and HJCGBEEI_03288 and HJCGBEEI_02647) or (HJCGBEEI_00513 and HJCGBEEI_03288 and HJCGBEEI_00512)

36. Methane Transport(extracellular via diffusion)
   methane [extracellular space] <=> methane [periplasm]

37. 2,3-dihydroxypropane 1-sulfonate transport via diffusion
   3-sulfopropanediol(1-) [extracellular space] <=> 3-sulfopropanediol(1-) [periplasm]
   Genes: HJCGBEEI_04214

38. FMN transport, outer membrane
   FMN [periplasm] <=> FMN [extracellular space]
   Genes: HJCGBEEI_01049 or HJCGBEEI_00304 or HJCGBEEI_02371 or HJCGBEEI_01511

39. Cellobiose transport via diffusion (extracellular to periplasm)
   cellobiose [extracellular space] <=> cellobiose [periplasm]
   Genes: HJCGBEEI_00304 or HJCGBEEI_01511 or HJCGBEEI_01049 or HJCGBEEI_02371

40. FAD transport, outer membrane
   FAD [periplasm] <=> FAD [extracellular space]
   Genes: HJCGBEEI_00304 or HJCGBEEI_02371 or HJCGBEEI_01511 or HJCGBEEI_01049

41. 2-Deoxy-D-glucose transport via diffusion (extracellular)
   2-deoxy-D-glucopyranose [extracellular space] <=> 2-deoxy-D-glucopyranose [periplasm]
   Genes: HJCGBEEI_01511 or HJCGBEEI_00304 or HJCGBEEI_02371 or HJCGBEEI_01049

42. sulphoquinovose transport via diffusion
   6-sulfo-alpha-D-quinovose(1-) [extracellular space] <=> 6-sulfo-alpha-D-quinovose(1-) [periplasm]
   Genes: HJCGBEEI_04214

43. Cob(1)alamin transport via ton system (extermal)
   cob(I)alamin(1-) [extracellular space] + hydron [periplasm] => cob(I)alamin(1-) [periplasm] + hydron [cytosol]
   Genes: (HJCGBEEI_01397 and HJCGBEEI_03258 and HJCGBEEI_03259) and HJCGBEEI_04325

44. Cobinamide transport via ton system (extermal)
   cobinamide [extracellular space] + hydron [periplasm] => cobinamide [periplasm] + hydron [cytosol]
   Genes: (HJCGBEEI_01397 and HJCGBEEI_03258 and HJCGBEEI_03259) and HJCGBEEI_04325

45. 1-O-methyl-Beta-D-glucuronate via diffusion (extracellular)
   1-O-methyl-Beta-D-glucuronate [extracellular space] <=> 1-O-methyl-Beta-D-glucuronate [periplasm]
   Genes: HJCGBEEI_01511 or HJCGBEEI_00304 or HJCGBEEI_02371 or HJCGBEEI_01049

46. Ai2 transport, outer membrane
   (2R,4S)-2-methyltetrahydrofuran-2,3,3,4-tetrol [extracellular space] <=> (2R,4S)-2-methyltetrahydrofuran-2,3,3,4-tetrol [periplasm]
   Genes: HJCGBEEI_02371 or HJCGBEEI_01049 or HJCGBEEI_00304 or HJCGBEEI_01511

47. cesium transport via diffusion
   caesium(1+) [extracellular space] <=> caesium(1+) [periplasm]
   Genes: HJCGBEEI_01049 or HJCGBEEI_02371 or HJCGBEEI_00304 or HJCGBEEI_01511

48. Adenosylcobalimin transport via ton system (extermal)
   cobamamide [extracellular space] + hydron [periplasm] => cobamamide [periplasm] + hydron [cytosol]
   Genes: (HJCGBEEI_01397 and HJCGBEEI_03258 and HJCGBEEI_03259) and HJCGBEEI_04325

49. methylphosphonic acid transport via diffusion (extracellular to periplasm)
   methylphosphonate(1-) [extracellular space] <=> methylphosphonate(1-) [periplasm]
   Genes: HJCGBEEI_01049 or HJCGBEEI_00304 or HJCGBEEI_02371 or HJCGBEEI_01511

50. p-aminobenzoyl glutamate transport via diffusion (extracellular to periplasm)
   N-(4-aminobenzoyl)-L-glutamate [extracellular space] <=> N-(4-aminobenzoyl)-L-glutamate [periplasm]
   Genes: HJCGBEEI_00304 or HJCGBEEI_01511 or HJCGBEEI_02371 or HJCGBEEI_01049

51. Ferrichrome transport via ton system (extracellular)
   Ferrichrome [extracellular space] + hydron [periplasm] => Ferrichrome [periplasm] + hydron [cytosol]
   Genes: GAP

52. Fe(III)hydroxamine transport via ton system (extracellular)
   Fe(III)hydroxamate [extracellular space] + hydron [periplasm] => Fe(III)hydroxamate [periplasm] + hydron [cytosol]
   Genes: GAP

53. copper transport out via proton antiport
   copper(1+) [cytosol] + hydron [extracellular space] => copper(1+) [extracellular space] + hydron [cytosol]
   Genes: GAP

54. Ferroxamine transport via ton system (extracellular)
   Generic ferrioxamine-Fe-III [extracellular space] + hydron [periplasm] => Generic ferrioxamine-Fe-III [periplasm] + hydron [cytosol]
   Genes: GAP

55. Novobiocin transport via TolC system
   hydron [periplasm] + novobiocin [periplasm] => hydron [cytosol] + novobiocin [extracellular space]
   Genes: (HJCGBEEI_00513 and HJCGBEEI_03288 and HJCGBEEI_02647) or (HJCGBEEI_00513 and HJCGBEEI_03288 and HJCGBEEI_00512)

56. Novobiocin transport via diffusion (extracellular to periplasm)
   novobiocin [extracellular space] <=> novobiocin [periplasm]
   Genes: none (spontaneous)

57. Rifampin transport via TolC system
   hydron [periplasm] + rifampicin [periplasm] => hydron [cytosol] + rifampicin [extracellular space]
   Genes: (HJCGBEEI_00513 and HJCGBEEI_03288 and HJCGBEEI_00512) or (HJCGBEEI_00513 and HJCGBEEI_03288 and HJCGBEEI_02647)

58. Rifampin transport via diffusion (extracellular to periplasm)
   rifampicin [extracellular space] <=> rifampicin [periplasm]
   Genes: none (spontaneous)

Subsystem: Transport, Outer Membrane